Glycerophospholipid metabolism in Streptococcus thermophilus
Subsystem of 1308.0 (lanl/friendlyNets), a genome-scale metabolic model of Streptococcus thermophilus. It holds 3 reactions and 1 gene.
The model file names no subsystems; reactions are grouped by the subsystem or pathway that their identifiers have in BiGG, VMH, KEGG or MetaCyc, so a group may be only a fragment of its pathway.

reaction | equation | compartment | EC | gene rule | PMID
sn-Glycerol-3-phosphate:NADP+ 2-oxidoreductase | NADP + Glycerol-3-phosphate ⇌ Glycerone-phosphate + NADPH + H+ | cytosol | 1.1.1.94 | QYK22260.1 | -
sn-Glycerol-3-phosphate:NAD+ 2-oxidoreductase | NAD + Glycerol-3-phosphate ⇌ NADH + H+ + Glycerone-phosphate | cytosol | 1.1.1.8, 1.1.1.94 | QYK22260.1 | -
CTP:sn-glycerol-3-phosphate cytidylyltransferase | CTP + Glycerol-3-phosphate → PPi + CDPglycerol | cytosol | 2.7.7.39 | - | -